A KEGG organism pathway
Organism: Eubacterium eligens (Prokaryotes > Bacteria > Clostridia > Lachnospira)
Projected from a reference pathway through KEGG orthologs, so not all of it need apply to this organism.

Reaction sequence 1:
1) Acetyl-[acyl-carrier protein] + Malonyl-[acyl-carrier protein] => Acetoacetyl-[acp]. Acetyl-[acyl-carrier protein] + Malonyl-[acyl-carrier protein] <=> Acetoacetyl-[acp] + CO2 + Acyl-carrier protein (R04355, EC 2.3.1.179). Catalysed by 3-oxoacyl-[acyl-carrier-protein] synthase II: EUBELI_01719.
2) Acetoacetyl-[acp] => (3R)-3-Hydroxybutanoyl-[acyl-carrier protein]. (3R)-3-Hydroxybutanoyl-[acyl-carrier protein] + NADP+ <=> Acetoacetyl-[acp] + NADPH + H+ (R04533, EC 1.1.1.100). Catalysed by 3-oxoacyl-[acyl-carrier protein] reductase: EUBELI_00362, EUBELI_01720, EUBELI_20280.
3) (3R)-3-Hydroxybutanoyl-[acyl-carrier protein] => But-2-enoyl-[acyl-carrier protein]. (3R)-3-Hydroxybutanoyl-[acyl-carrier protein] <=> But-2-enoyl-[acyl-carrier protein] + H2O (R04428, EC 4.2.1.59). Catalysed by 3-hydroxyacyl-[acyl-carrier-protein] dehydratase: EUBELI_01718, EUBELI_20279.
4) But-2-enoyl-[acyl-carrier protein] => Butyryl-[acp]. Butyryl-[acp] + NAD+ <=> But-2-enoyl-[acyl-carrier protein] + NADH + H+ (R04429, EC 1.3.1.9). Catalysed by enoyl-[acyl-carrier protein] reductase II: EUBELI_01722.
5) Butyryl-[acp] + Malonyl-[acyl-carrier protein] => 3-Oxohexanoyl-[acp]. Butyryl-[acp] + Malonyl-[acyl-carrier protein] <=> 3-Oxohexanoyl-[acp] + CO2 + Acyl-carrier protein (R04952, EC 2.3.1.179). Catalysed by 3-oxoacyl-[acyl-carrier-protein] synthase II: EUBELI_01719.
6) 3-Oxohexanoyl-[acp] => (3R)-3-Hydroxyhexanoyl-[acyl-carrier protein]. (3R)-3-Hydroxyhexanoyl-[acyl-carrier protein] + NADP+ <=> 3-Oxohexanoyl-[acp] + NADPH + H+ (R04953, EC 1.1.1.100). Catalysed by 3-oxoacyl-[acyl-carrier protein] reductase: EUBELI_00362, EUBELI_01720, EUBELI_20280.
7) (3R)-3-Hydroxyhexanoyl-[acyl-carrier protein] => trans-Hex-2-enoyl-[acp]. (3R)-3-Hydroxyhexanoyl-[acyl-carrier protein] <=> trans-Hex-2-enoyl-[acp] + H2O (R04954, EC 4.2.1.59). Catalysed by 3-hydroxyacyl-[acyl-carrier-protein] dehydratase: EUBELI_01718, EUBELI_20279.
8) trans-Hex-2-enoyl-[acp] => Hexanoyl-[acp]. Hexanoyl-[acp] + NAD+ <=> trans-Hex-2-enoyl-[acp] + NADH + H+ (R04955, EC 1.3.1.9). Catalysed by enoyl-[acyl-carrier protein] reductase II: EUBELI_01722.
9) Hexanoyl-[acp] + Malonyl-[acyl-carrier protein] => 3-Oxooctanoyl-[acp]. Hexanoyl-[acp] + Malonyl-[acyl-carrier protein] <=> 3-Oxooctanoyl-[acp] + CO2 + Acyl-carrier protein (R04957, EC 2.3.1.179). Catalysed by 3-oxoacyl-[acyl-carrier-protein] synthase II: EUBELI_01719.
10) 3-Oxooctanoyl-[acp] => (3R)-3-Hydroxyoctanoyl-[acyl-carrier protein]. (3R)-3-Hydroxyoctanoyl-[acyl-carrier protein] + NADP+ <=> 3-Oxooctanoyl-[acp] + NADPH + H+ (R04536, EC 1.1.1.100). Catalysed by 3-oxoacyl-[acyl-carrier protein] reductase: EUBELI_00362, EUBELI_01720, EUBELI_20280.
11) (3R)-3-Hydroxyoctanoyl-[acyl-carrier protein] => trans-Oct-2-enoyl-[acp]. (3R)-3-Hydroxyoctanoyl-[acyl-carrier protein] <=> trans-Oct-2-enoyl-[acp] + H2O (R04537, EC 4.2.1.59). Catalysed by 3-hydroxyacyl-[acyl-carrier-protein] dehydratase: EUBELI_01718, EUBELI_20279.
12) trans-Oct-2-enoyl-[acp] => Octanoyl-[acp]. Octanoyl-[acp] + NAD+ <=> trans-Oct-2-enoyl-[acp] + NADH + H+ (R04958, EC 1.3.1.9). Catalysed by enoyl-[acyl-carrier protein] reductase II: EUBELI_01722.
13) Octanoyl-[acp] + Malonyl-[acyl-carrier protein] => 3-Oxodecanoyl-[acp]. Octanoyl-[acp] + Malonyl-[acyl-carrier protein] <=> 3-Oxodecanoyl-[acp] + CO2 + Acyl-carrier protein (R04960, EC 2.3.1.179). Catalysed by 3-oxoacyl-[acyl-carrier-protein] synthase II: EUBELI_01719.
14) 3-Oxodecanoyl-[acp] => (3R)-3-Hydroxydecanoyl-[acyl-carrier protein]. (3R)-3-Hydroxydecanoyl-[acyl-carrier protein] + NADP+ <=> 3-Oxodecanoyl-[acp] + NADPH (R04534, EC 1.1.1.100). Catalysed by 3-oxoacyl-[acyl-carrier protein] reductase: EUBELI_00362, EUBELI_01720, EUBELI_20280.
15) (3R)-3-Hydroxydecanoyl-[acyl-carrier protein] => trans-Dec-2-enoyl-[acp]. (3R)-3-Hydroxydecanoyl-[acyl-carrier protein] <=> trans-Dec-2-enoyl-[acp] + H2O (R04535, EC 4.2.1.59). Catalysed by 3-hydroxyacyl-[acyl-carrier-protein] dehydratase: EUBELI_01718, EUBELI_20279.
16) trans-Dec-2-enoyl-[acp] => Decanoyl-[acp]. Decanoyl-[acp] + NAD+ <=> trans-Dec-2-enoyl-[acp] + NADH + H+ (R04961, EC 1.3.1.9). Catalysed by enoyl-[acyl-carrier protein] reductase II: EUBELI_01722.
17) Decanoyl-[acp] + Malonyl-[acyl-carrier protein] => 3-Oxododecanoyl-[acp]. Decanoyl-[acp] + Malonyl-[acyl-carrier protein] <=> 3-Oxododecanoyl-[acp] + CO2 + Acyl-carrier protein (R04963, EC 2.3.1.179). Catalysed by 3-oxoacyl-[acyl-carrier-protein] synthase II: EUBELI_01719.
18) 3-Oxododecanoyl-[acp] => (3R)-3-Hydroxydodecanoyl-[acyl-carrier protein]. (3R)-3-Hydroxydodecanoyl-[acyl-carrier protein] + NADP+ <=> 3-Oxododecanoyl-[acp] + NADPH + H+ (R04964, EC 1.1.1.100). Catalysed by 3-oxoacyl-[acyl-carrier protein] reductase: EUBELI_00362, EUBELI_01720, EUBELI_20280.
19) (3R)-3-Hydroxydodecanoyl-[acyl-carrier protein] => trans-Dodec-2-enoyl-[acp]. (3R)-3-Hydroxydodecanoyl-[acyl-carrier protein] <=> trans-Dodec-2-enoyl-[acp] + H2O (R04965, EC 4.2.1.59). Catalysed by 3-hydroxyacyl-[acyl-carrier-protein] dehydratase: EUBELI_01718, EUBELI_20279.
20) trans-Dodec-2-enoyl-[acp] => Dodecanoyl-[acyl-carrier protein]. Dodecanoyl-[acyl-carrier protein] + NAD+ <=> trans-Dodec-2-enoyl-[acp] + NADH + H+ (R04724, EC 1.3.1.9). Catalysed by enoyl-[acyl-carrier protein] reductase II: EUBELI_01722.
21) Dodecanoyl-[acyl-carrier protein] + Malonyl-[acyl-carrier protein] => 3-Oxotetradecanoyl-[acp]. Dodecanoyl-[acyl-carrier protein] + Malonyl-[acyl-carrier protein] <=> 3-Oxotetradecanoyl-[acp] + CO2 + Acyl-carrier protein (R04726, EC 2.3.1.179). Catalysed by 3-oxoacyl-[acyl-carrier-protein] synthase II: EUBELI_01719.
22) 3-Oxotetradecanoyl-[acp] => (3R)-3-Hydroxytetradecanoyl-[acyl-carrier protein]. (3R)-3-Hydroxytetradecanoyl-[acyl-carrier protein] + NADP+ <=> 3-Oxotetradecanoyl-[acp] + NADPH + H+ (R04566, EC 1.1.1.100). Catalysed by 3-oxoacyl-[acyl-carrier protein] reductase: EUBELI_00362, EUBELI_01720, EUBELI_20280.
23) (3R)-3-Hydroxytetradecanoyl-[acyl-carrier protein] => trans-Tetradec-2-enoyl-[acp]. (3R)-3-Hydroxytetradecanoyl-[acyl-carrier protein] <=> trans-Tetradec-2-enoyl-[acp] + H2O (R04568, EC 4.2.1.59). Catalysed by 3-hydroxyacyl-[acyl-carrier-protein] dehydratase: EUBELI_01718, EUBELI_20279.
24) trans-Tetradec-2-enoyl-[acp] => Tetradecanoyl-[acp]. Tetradecanoyl-[acp] + NAD+ <=> trans-Tetradec-2-enoyl-[acp] + NADH + H+ (R04966, EC 1.3.1.9). Catalysed by enoyl-[acyl-carrier protein] reductase II: EUBELI_01722.
25) Tetradecanoyl-[acp] + Malonyl-[acyl-carrier protein] => 3-Oxohexadecanoyl-[acp]. Tetradecanoyl-[acp] + Malonyl-[acyl-carrier protein] <=> 3-Oxohexadecanoyl-[acp] + CO2 + Acyl-carrier protein (R04968, EC 2.3.1.179). Catalysed by 3-oxoacyl-[acyl-carrier-protein] synthase II: EUBELI_01719.
26) 3-Oxohexadecanoyl-[acp] => (3R)-3-Hydroxypalmitoyl-[acyl-carrier protein]. (3R)-3-Hydroxypalmitoyl-[acyl-carrier protein] + NADP+ <=> 3-Oxohexadecanoyl-[acp] + NADPH + H+ (R04543, EC 1.1.1.100). Catalysed by 3-oxoacyl-[acyl-carrier protein] reductase: EUBELI_00362, EUBELI_01720, EUBELI_20280.
27) (3R)-3-Hydroxypalmitoyl-[acyl-carrier protein] => trans-Hexadec-2-enoyl-[acp]. (3R)-3-Hydroxypalmitoyl-[acyl-carrier protein] <=> trans-Hexadec-2-enoyl-[acp] + H2O (R04544, EC 4.2.1.59). Catalysed by 3-hydroxyacyl-[acyl-carrier-protein] dehydratase: EUBELI_01718, EUBELI_20279.
28) trans-Hexadec-2-enoyl-[acp] => Hexadecanoyl-[acp]. Hexadecanoyl-[acp] + NAD+ <=> trans-Hexadec-2-enoyl-[acp] + NADH + H+ (R04969, EC 1.3.1.9). Catalysed by enoyl-[acyl-carrier protein] reductase II: EUBELI_01722.

Reaction sequence 2 (genes listed for only part of it):
1) Acetyl-CoA => Malonyl-CoA. ATP + Acetyl-CoA + HCO3- <=> ADP + Orthophosphate + Malonyl-CoA (R00742, EC 6.4.1.2). Catalysed by acetyl-CoA carboxylase, biotin carboxylase subunit: EUBELI_01726; acetyl-CoA carboxylase carboxyl transferase subunit alpha: EUBELI_01724, EUBELI_20276; acetyl-CoA carboxylase carboxyl transferase subunit beta: EUBELI_01725, EUBELI_20277; acetyl-CoA carboxylase biotin carboxyl carrier protein: EUBELI_01727.
2) Malonyl-CoA => Malonyl-[acyl-carrier protein]. Malonyl-CoA + Acyl-carrier protein <=> CoA + Malonyl-[acyl-carrier protein] (R01626, EC 2.3.1.39). Catalysed by [acyl-carrier-protein] S-malonyltransferase: EUBELI_20278.
3) From the substrate of step 1: Acetyl-CoA => Acetyl-[acyl-carrier protein]. Reaction R01624. No gene is listed for this step.
4) Acetyl-[acyl-carrier protein] + Malonyl-[acyl-carrier protein] => Acetoacetyl-[acp]. Reaction R04355 (EUBELI_01719), as in step 1 of reaction sequence 1.
Alternative to steps 3-4: Acetyl-CoA + Malonyl-[acyl-carrier protein] => Acetoacetyl-[acp]. Acetyl-CoA + Malonyl-[acyl-carrier protein] <=> Acetoacetyl-[acp] + CoA + CO2 (R10707, EC 2.3.1.180). Catalysed by 3-oxoacyl-[acyl-carrier-protein] synthase III: EUBELI_01723.

Further reactions:
(S)-3-Hydroxyhexadecanoyl-CoA <=> 3-Oxopalmitoyl-CoA. (S)-3-Hydroxyhexadecanoyl-CoA + NAD+ <=> 3-Oxopalmitoyl-CoA + NADH + H+ (R04737, EC 1.1.1.35). Catalysed by 3-hydroxyacyl-CoA dehydrogenase: EUBELI_01653.
(S)-3-Hydroxytetradecanoyl-CoA <=> 3-Oxotetradecanoyl-CoA. (S)-3-Hydroxytetradecanoyl-CoA + NAD+ <=> 3-Oxotetradecanoyl-CoA + NADH (R04739, EC 1.1.1.35). Catalysed by 3-hydroxyacyl-CoA dehydrogenase: EUBELI_01653.
(S)-3-Hydroxydodecanoyl-CoA <=> 3-Oxododecanoyl-CoA. (S)-3-Hydroxydodecanoyl-CoA + NAD+ <=> 3-Oxododecanoyl-CoA + NADH + H+ (R04741, EC 1.1.1.35). Catalysed by 3-hydroxyacyl-CoA dehydrogenase: EUBELI_01653.
(S)-Hydroxydecanoyl-CoA <=> 3-Oxodecanoyl-CoA. (S)-Hydroxydecanoyl-CoA + NAD+ <=> 3-Oxodecanoyl-CoA + NADH + H+ (R04743, EC 1.1.1.35). Catalysed by 3-hydroxyacyl-CoA dehydrogenase: EUBELI_01653.
(S)-3-Hydroxyoctanoyl-CoA <=> 3-Oxooctanoyl-CoA. (S)-3-Hydroxyoctanoyl-CoA + NAD+ <=> 3-Oxooctanoyl-CoA + NADH + H+ (R04745, EC 1.1.1.35). Catalysed by 3-hydroxyacyl-CoA dehydrogenase: EUBELI_01653.
(S)-Hydroxyhexanoyl-CoA <=> 3-Oxohexanoyl-CoA. (S)-Hydroxyhexanoyl-CoA + NAD+ <=> 3-Oxohexanoyl-CoA + NADH + H+ (R04748, EC 1.1.1.35). Catalysed by 3-hydroxyacyl-CoA dehydrogenase: EUBELI_01653.
(S)-3-Hydroxybutanoyl-CoA <=> Acetoacetyl-CoA. (S)-3-Hydroxybutanoyl-CoA + NAD+ <=> Acetoacetyl-CoA + NADH + H+ (R01975, EC 1.1.1.35). Catalysed by 3-hydroxyacyl-CoA dehydrogenase: EUBELI_01653.
Hexadecanoic acid => Palmitoyl-CoA. ATP + Hexadecanoic acid + CoA <=> AMP + Palmitoyl-CoA + Diphosphate (R01280, EC 6.2.1.3). Catalysed by long-chain-fatty-acid---CoA ligase: EUBELI_20330.
Hexadecanoyl-[acp] => 3-Oxostearoyl-[acp]. Hexadecanoyl-[acp] + Malonyl-[acyl-carrier protein] <=> 3-Oxostearoyl-[acp] + Acyl-carrier protein + CO2 (R07762, EC 2.3.1.179). Catalysed by 3-oxoacyl-[acyl-carrier-protein] synthase II: EUBELI_01719.
3-Oxostearoyl-[acp] => (3R)-3-Hydroxyoctadecanoyl-[acyl-carrier protein]. 3-Oxostearoyl-[acp] + NADPH + H+ <=> (3R)-3-Hydroxyoctadecanoyl-[acyl-carrier protein] + NADP+ (R07763, EC 1.1.1.100). Catalysed by 3-oxoacyl-[acyl-carrier protein] reductase: EUBELI_00362, EUBELI_01720, EUBELI_20280.
(3R)-3-Hydroxyoctadecanoyl-[acyl-carrier protein] => (2E)-Octadecenoyl-[acp]. (3R)-3-Hydroxyoctadecanoyl-[acyl-carrier protein] <=> (2E)-Octadecenoyl-[acp] + H2O (R07764, EC 2.3.1.-, 4.2.1.-). Catalysed by 3-hydroxyacyl-[acyl-carrier-protein] dehydratase: EUBELI_01718, EUBELI_20279.
(2E)-Octadecenoyl-[acp] => Octadecanoyl-[acyl-carrier protein]. (2E)-Octadecenoyl-[acp] + NADH + H+ <=> Octadecanoyl-[acyl-carrier protein] + NAD+ (R07765, EC 1.3.1.9). Catalysed by enoyl-[acyl-carrier protein] reductase II: EUBELI_01722.

The pathway described above: Fatty acid metabolism - Eubacterium eligens
KEGG pathway eel01212
Class: Pathway map

Modules complete in this genome:
beta-Oxidation, acyl-CoA synthesis (M00086)
Fatty acid biosynthesis, initiation (M00082)
Fatty acid biosynthesis, elongation (M00083)
